haeplu (asaldivar93/haematococcus_lacustris): G_Glycolysis / Gluconeogenesis;Carbon fixation
Organism: an organism or community that the file does not name
6 reactions and 6 genes.

1. phosphoglycerate kinase, chloroplast, EC 2.7.2.3
   3-Phospho-D-glyceroyl phosphate + ADP <=> 3-Phospho-D-glycerate + ATP  (chloroplast)
   Genes: KAL6760770.1 or KAL6756672.1

2. phosphoglycerate kinase, EC 2.7.2.3
   3-Phospho-D-glycerate + ATP <=> 3-Phospho-D-glyceroyl phosphate + ADP  (cytoplasm)
   Genes: KAL6760770.1 or KAL6756672.1

3. phosphoglycerate kinase, mitochondrial, EC 2.7.2.3
   3-Phospho-D-glyceroyl phosphate + ADP <=> 3-Phospho-D-glycerate + ATP  (mitochondrion)
   Genes: KAL6760770.1 or KAL6756672.1

4. pyruvate kinase, EC 2.7.1.40
   ADP + H+ + Phosphoenolpyruvate => ATP + Pyruvate  (cytoplasm)
   Genes: KAL6747914.1 or KAL6747633.1 or KAL6758581.1 or KAL6747914.1 or KAL6747633.1 or KAL6758581.1 or KAL6747914.1 or KAL6747633.1 or KAL6758581.1 or KAL6747914.1 or KAL6747633.1 or KAL6758581.1

5. pyruvate kinase, mitochondrial, EC 2.7.1.40
   ADP + H+ + Phosphoenolpyruvate => ATP + Pyruvate  (mitochondrion)

6. triosephosphate isomerase, EC 5.3.1.1
   Dihydroxyacetone phosphate <=> D-glyceraldehyde 3-phosphate  (chloroplast)
   Genes: KAL6756872.1